One subsystem of Generic genome-scale metabolic model of Homo sapiens (QuantitativeBiology/ai-hackathon-humangem), a genome-scale metabolic model of Homo sapiens: 10 reactions and 4 genes.

1. superoxide:superoxide oxidoreductase, EC 1.15.1.1
   2 H+ + 2 O2- → H2O2 + O2  (cytosol)
   Genes: SOD3 or SOD2 or SOD1
   Evidence: PMID 17603022, 6240978, 7876265

2. hydrogen-peroxide:hydrogen-peroxide oxidoreductase, EC 1.11.1.6
   2 H2O2 → 2 H2O + O2  (cytosol)
   Genes: CAT
   Evidence: PMID 12054464, 1657986

3. hydrogen-peroxide:hydrogen-peroxide oxidoreductase, EC 1.11.1.6
   2 H2O2 → 2 H2O + O2  (mitochondria)
   Genes: CAT
   Evidence: PMID 12054464, 1657986

4. bilirubin-glucuronoside:bilirubin-glucuronoside D-glucuronosyltransferase
   bilirubin + bilirubin-bisglucuronoside → 2 bilirubin-monoglucuronoside  (endoplasmic reticulum)

5. hydroxide to hydroxyl radical conversion
   hydroxide ⇌ hydroxyl radical  (cytosol)

6. superoxide:superoxide oxidoreductase, EC 1.15.1.1
   2 H+ + 2 O2- → H2O2 + O2  (extracellular)
   Genes: SOD3

7. superoxide:superoxide oxidoreductase, EC 1.15.1.1
   2 H+ + 2 O2- → H2O2 + O2  (mitochondria)
   Genes: SOD2

8. superoxide:superoxide oxidoreductase, EC 1.15.1.1
   2 H+ + 2 O2- → H2O2 + O2  (nucleus)
   Genes: SOD1

9. superoxide:superoxide oxidoreductase, EC 1.15.1.1
   2 H+ + 2 O2- → H2O2 + O2  (peroxisome)
   Genes: SOD1

10. Catalase
   2 H2O2 → 2 H2O + O2  (endoplasmic reticulum)

Subsystem: ROS detoxification